Organism: Escherichia coli (strain SMS-3-5 / SECEC)
Category: Metabolite Pathway / Metabolic
Propagated by homology from SMP0641538

## Summary
Phospholipids are membrane components in E. coli. The major phospholipids of E. coli are phosphatidylethanolamine, phosphatidylglycerol, and cardiolipin. All phospholipids contain sn-glycerol-3-phosphate esterified with fatty acids at the sn-1 and sn-2 positions. The reaction starts from a glycerone phosphate (dihydroxyacetone phosphate) produced in glycolysis. The glycerone phosphate is transformed into an sn-glycerol 3-phosphate (glycerol 3 phosphate) by NADPH-driven glycerol-3-phosphate dehydrogenase. sn-Glycerol 3-phosphate is transformed to a 1-acyl-sn-glycerol 3-phosphate (lysophosphatidic acid). This can be achieved by an sn-glycerol-3-phosphate acyltransferase that interacts either with a long-chain acyl-CoA or with an acyl-[acp]. The 1-acyl-sn-glycerol 3-phosphate is transformed into a 1,2-diacyl-sn-glycerol 3-phosphate (phosphatidic acid) through a 1-acylglycerol-3-phosphate O-acyltransferase. This compound is then converted into a CPD-diacylglycerol through a CTP phosphatidate cytididyltransferase. CPD-diacylglycerol can be transformed either into an L-1-phosphatidylserine or an L-1-phosphatidylglycerol-phosphate through a phosphatidylserine synthase or a phosphatidylglycerophosphate synthase, respectively. The L-1-phosphatidylserine transforms into L-1-phosphatidylethanolamine through a phosphatidylserine decarboxylase. On the other hand, L-1-phosphatidylglycerol-phosphate gets transformed into an L-1-phosphatidyl-glycerol through a phosphatidylglycerophosphatase. These 2 products combine to produce a cardiolipin and an ethanolamine. The L-1 phosphatidyl-glycerol can also interact with cardiolipin synthase resulting in a glycerol and a cardiolipin.

## References
PMID 18708504

Pathway: Cardiolipin Biosynthesis CL(19:0cycw7/10:0(3-OH)/19:0cycw7/10:0(3-OH)) (SMP0669484)